Pathway: Sulfur cycle - Chryseobacterium arthrosphaerae
KEGG pathway carh01320
Organism: Chryseobacterium arthrosphaerae (Prokaryotes > Bacteria > Bacteroidota > Chryseobacterium)
Genes are placed on KEGG's reference pathway by orthology. The organism may not use every step.
Class: Pathway map

Sulfur is one of the six most common chemical elements CHNOPS that constitute living organisms. This map shows a biogeochemical cycle of sulfur compounds and how different microorganisms are responsible for chemical transformations under different environments including atmospheric, hydrospheric and lithospheric environments. Details of chemical reactions and responsible enzymes are shown in map00920 for Sulfur metabolism. Here chemical transformations are represented by KEGG modules, including sulfur reduction from elemental sulfur to hydrogen sulfide by sulfur-reducing bacteria and archaea, sulfide oxidation from hydrogen sulfide to elemental sulfur by sulfur-oxidizing phototrophs, sulfur oxidataion from thiosulfate to sulfate by sulfur-oxidizing chemotrophs, dissimilatory sulfate reduction by sulfate-reducing bacteria and archaea, and assimilatory sulfate reduction by both prokaryotes and eukaryotes excluding animals.

Assimilatory sulfate reduction, sulfate => H2S (module M00176, partly present):
(1) Sulfate => Adenylyl sulfate. ATP + Sulfate <=> Diphosphate + Adenylyl sulfate (R00529, EC 2.7.7.4). Catalysed by sulfate adenylyltransferase subunit 1: EGY05_09495; sulfate adenylyltransferase subunit 2: cysD (EGY05_09490).
(2) Adenylyl sulfate => 3'-Phosphoadenylyl sulfate. Reaction R00509. No gene is listed for this step.
(3) 3'-Phosphoadenylyl sulfate => Sulfite. Thioredoxin + 3'-Phosphoadenylyl sulfate <=> Thioredoxin disulfide + Sulfite + Adenosine 3',5'-bisphosphate (R02021, EC 1.8.4.8). Catalysed by phosphoadenosine phosphosulfate reductase: EGY05_09485.
(4) Sulfite => Hydrogen sulfide. Hydrogen sulfide + 3 NADP+ + 3 H2O <=> Sulfite + 3 NADPH + 3 H+ (R00858, EC 1.8.1.2). Catalysed by sulfite reductase (NADPH) flavoprotein alpha-component: EGY05_09515; sulfite reductase (NADPH) hemoprotein beta-component: cysI (EGY05_09520).

Further reactions:
* Hydrogen sulfide => L-Cysteine. O-Acetyl-L-serine + Hydrogen sulfide <=> L-Cysteine + Acetate (R00897, EC 2.5.1.47). Catalysed by cysteine synthase: cysK (EGY05_09505).

Other genes on the map:
* EGY05_14805: quinol oxidase [K05908; EC 1.8.5.2]

Modules complete in this genome:
* Cysteine biosynthesis, serine => cysteine (M00021)
